Allomuricauda_algicola (AuReMe/HoloInteract): pentose phosphate pathway (non-oxidative branch) II
Organism: Flagellimonas algicola
4 reactions and 3 genes.

- D-ribulose 5-phosphate <-> D-xylulose 5-phosphate in the cytosol. ribulose-phosphate 3-epimerase, encoded by FGG15_RS16790.
- D-sedoheptulose 7-phosphate + D-glyceraldehyde 3-phosphate <-> D-ribose 5-phosphate + D-xylulose 5-phosphate in the cytosol. transketolase, encoded by FGG15_RS18510.
- D-erythrose 4-phosphate + D-xylulose 5-phosphate <-> β-D-fructofuranose 6-phosphate + D-glyceraldehyde 3-phosphate in the cytosol. transketolase, encoded by FGG15_RS18510.
- D-sedoheptulose 1,7-bisphosphate <-> glycerone phosphate + D-erythrose 4-phosphate in the cytosol. class II fructose-bisphosphate aldolase, encoded by FGG15_RS16745.